# Cardiolipin Biosynthesis CL(i-13:0/15:0/i-15:0/i-17:0) (SMP0232842)

Organism: Homo sapiens
Category: Metabolite Pathway / Metabolic

## Summary
Cardiolipin (CL) is an important component of the inner mitochondrial membrane where it constitutes about 20% of the total lipid composition. It is essential for the optimal function of numerous enzymes that are involved in mitochondrial energy metabolism (Wikipedia). Cardiolipin biosynthesis occurs mainly in the mitochondria, but there also exists an alternative synthesis route for CDP-diacylglycerol that takes place in the endoplasmic reticulum. This second route may supplement this pathway. All membrane-localized enzymes are coloured dark green in the image. First, dihydroxyacetone phosphate (or glycerone phosphate) from glycolysis is used by the cytosolic enzyme glycerol-3-phosphate dehydrogenase [NAD(+)] to synthesize sn-glycerol 3-phosphate. Second, the mitochondrial outer membrane enzyme glycerol-3-phosphate acyltransferase esterifies an acyl-group to the sn-1 position of sn-glycerol 3-phosphate to form 1-acyl-sn-glycerol 3-phosphate (lysophosphatidic acid or LPA). Third, the enzyme 1-acyl-sn-glycerol-3-phosphate acyltransferase converts LPA into phosphatidic acid (PA or 1,2-diacyl-sn-glycerol 3-phosphate) by esterifying an acyl-group to the sn-2 position of the glycerol backbone. PA is then transferred to the inner mitochondrial membrane to continue cardiolipin synthesis. Fourth, magnesium-dependent phosphatidate cytidylyltransferase catalyzes the conversion of PA into CDP-diacylglycerol. Fifth, CDP-diacylglycerol--glycerol-3-phosphate 3-phosphatidyltransferase synthesizes phosphatidylglycerophosphate (PGP). Sixth, phosphatidylglycerophosphatase and protein-tyrosine phosphatase dephosphorylates PGP to form phosphatidylglycerol (PG). Last, cardiolipin synthase catalyzes the synthesis of cardiolipin by transferring a phosphatidyl group from a second CDP-diacylglycerol to PG. It requires a divalent metal cation cofactor.

## Reactions among these elements
1. Dihydroxyacetone phosphate + NADH => Glycerol 3-phosphate + NAD; enzyme: Glycerol-3-phosphate dehydrogenase [NAD(+)], cytoplasmic (GPD1)
2. Isotridecanoyl-CoA + Glycerol 3-phosphate => Coenzyme A + LysoPA(i-13:0/0:0); enzyme: Glycerol-3-phosphate acyltransferase (GPAM)

## Proteins
Glycerol-3-phosphate dehydrogenase [NAD(+)], cytoplasmic (GPD1, P21695); 1-Acyl-sn-glycerol-3-phosphate acyltransferase epsilon (AGPAT5, Q9NUQ2); Phosphatidate cytidylyltransferase 2 (CDS2, O95674); CDP-diacylglycerol--glycerol-3-phosphate 3-phosphatidyltransferase, mitochondrial (PGS1, Q32NB8); Phosphatidylglycerophosphatase and protein-tyrosine phosphatase 1 (PTPMT1, Q8WUK0); Cardiolipin synthase (CRLS1, Q9UJA2); Glycerol-3-phosphate acyltransferase

## Genes in the diagram
GPAM

## Metabolites
CDP-DG(i-15:0/i-17:0); Coenzyme A; Cytidine monophosphate; Cytidine triphosphate; Dihydroxyacetone phosphate; Glycerol 3-phosphate; Hydrogen Ion; Isotridecanoyl-CoA; LysoPA(i-13:0/0:0); NAD; NADH; Pentadecanoyl-CoA; PG(16:0/16:0); Phosphate; Pyrophosphate; Water

## References
PMID 16678169, PMID 21173190, PMID 22409430, PMID 18238778, PMID 24549054, PMID 7772607, PMID 14702039, PMID 17974005